One subsystem of SRR9205836.asm1 (Gibbons-Lab/2021_microbiome_course_data), a genome-scale metabolic model of an organism or community that the file does not name: 5 reactions and 10 genes.
The model file names no subsystems; reactions are grouped by the subsystem or pathway that their identifiers have in BiGG, VMH, KEGG or MetaCyc, so a group may be only a fragment of its pathway.

1. FRD5, EC 1.3.99.1
   Fumarate + Menaquinol 6 => Menaquinone 6 + Succinate  (cytosol)

2. 2-oxoglutarate synthase (rev), EC 1.2.7.3
   2-Oxoglutarate + Coenzyme A + Oxidized ferredoxin => H+ + CO2 + Reduced ferredoxin + Succinyl-CoA  (cytosol)
   Genes: k141_11_72 and k141_11_73

3. Pyruvate carboxylase, EC 6.4.1.1
   ATP + Bicarbonate + Pyruvate => ADP + H+ + Oxaloacetate + Phosphate  (cytosol)
   Genes: k141_18_368 or k141_27_61 or k141_60_89 or (k141_18_368 and k141_60_88) or (k141_27_60 and k141_60_89)

4. Pyruvate dehydrogenase (dihydrolipoamide dehydrogenase) reversible, EC 1.8.1.4
   Dihydrolipoamide + Nicotinamide adenine dinucleotide => H+ + Lipoamide + Nicotinamide adenine dinucleotide - reduced  (cytosol)
   Genes: k141_12_13 or k141_27_66 or k141_9_21

5. Oxoglutarate dehydrogenase (lipoamide), EC 1.2.4.2
   2-Oxoglutarate + H+ + Lipoamide <=> CO2 + S Succinyldihydrolipoamide  (cytosol)

Subsystem: TCA cycle